Phenylalanine metabolism in Sodalis praecaptivus
Subsystem of KBase model GCF_000517425.1, a genome-scale metabolic model of Sodalis praecaptivus. It holds 4 reactions and 6 genes.
The model file names no subsystems; reactions are grouped by the subsystem or pathway that their identifiers have in BiGG, VMH, KEGG or MetaCyc, so a group may be only a fragment of its pathway.

1. 2-phenylacetamide amidohydrolase (rxn01843_c0), EC 3.5.1.4
   H2O + H+ + 2-Phenylacetamide <=> NH3 + PACT  (cytosol)
   Genes: SANT_RS20695 and SANT_RS16120

2. acetaldehyde:NAD+ oxidoreductase (CoA-acetylating) (rxn00171_c0), EC 1.2.1.10
   NAD + CoA + Acetaldehyde <=> NADH + Acetyl-CoA + H+  (cytosol)
   Genes: SANT_RS09275

3. L-Phenylalanine:2-oxoglutarate aminotransferase (rxn00493_c0), EC 2.6.1.1, 2.6.1.5, 2.6.1.57
   2-Oxoglutarate + L-Phenylalanine <=> L-Glutamate + Phenylpyruvate  (cytosol)
   Genes: SANT_RS19730 or SANT_RS07480

4. Phenylpyruvate:oxygen oxidoreductase (hydroxylating,decarboxylating) (rxn00999_c0), EC 1.13.11.27
   O2 + Phenylpyruvate => CO2 + 2-Hydroxyphenylacetate  (cytosol)
   Genes: SANT_RS07085

Genes: SANT_RS20695, SANT_RS16120, SANT_RS09275, SANT_RS07085, SANT_RS19730, SANT_RS07480